3-methylbutanol biosynthesis (engineered) in an organism or community that the file does not name
Subsystem of filtered-Reactions.tbl (DriesClose/Validation-PaRMMoSaHN), a genome-scale metabolic model of an organism or community that the file does not name. It holds 24 reactions and 10 genes.

reaction | equation | compartment | EC | gene rule | PMID
Ethanol:NAD+ oxidoreductase | NAD + Ethanol <=> H+ + NADH + Acetaldehyde | cytosol | 1.1.1.1 | KDHFCO_12640 | -
(2R,3S)-3-methylmalate:NAD+ oxidoreductase | NAD + D-erythro-3-Methylmalate => CO2 + NADH + 2-Oxobutyrate | cytosol | 1.1.1.85 | KDHFCO_06725 | -
Glycerol:NAD+ oxidoreductase | NAD + Glycerol <=> H+ + NADH + D-Glyceraldehyde | cytosol | 1.1.1.1 | KDHFCO_01455 or KDHFCO_01865 or KDHFCO_06540 or KDHFCO_10675 or KDHFCO_12640 | -
acetyl-CoA:3-methyl-2-oxobutanoate C-acetyltransferase (thioester-hydrolysing, carboxymethyl-forming) | H2O + Acetyl-CoA + 3-Methyl-2-oxobutanoate => H+ + CoA + 2-Isopropylmalate | cytosol | 2.3.3.13, 4.1.3.12 | KDHFCO_06730 or KDHFCO_06735 | -
2-Isopropylmalate hydro-lyase | 2-Isopropylmalate <=> H2O + 2-Isopropylmaleate | cytosol | 4.2.1.33 | KDHFCO_06705 and KDHFCO_06715 | -
3-Isopropylmalate hydro-lyase | 3-Isopropylmalate <=> H2O + 2-Isopropylmaleate | cytosol | 4.2.1.33 | KDHFCO_06705 and KDHFCO_06715 | -
3-isopropylmalate dehydratase | 2-Isopropylmalate <=> 3-Isopropylmalate | cytosol | 4.2.1.33 | KDHFCO_06705 and KDHFCO_06715 | -
3-Isopropylmalate:NAD+ oxidoreductase | NAD + 3-Isopropylmalate <=> H+ + NADH + 2-isopropyl-3-oxosuccinate | cytosol | 1.1.1.85 | KDHFCO_06725 | -
3-isopropylmalate dehydrogenase | NAD + 3-Isopropylmalate => CO2 + NADH + 4MOP | cytosol | 1.1.1.85 | KDHFCO_06725 | -
Retinol:NAD+ oxidoreductase | NAD + Retinol <=> H+ + NADH + Retinal | cytosol | 1.1.1.1 | KDHFCO_12640 | -
Propane-1,3-diol:NAD+ 1-oxidoreductase | H+ + NADH + Propanal <=> NAD + Optal | cytosol | 1.1.1.1 | KDHFCO_12640 | -
Phenylethylalcohol:NAD+ oxidoreductase | NAD + 2-phenylethanol <=> H+ + NADH + alpha-Tolualdehyde | cytosol | 1.1.1.1 | KDHFCO_12640 | -
4-Hydroxyphenylethanol:NAD+ oxidoreductase | NAD + Tyrosol <=> H+ + NADH + 4-Hydroxyphenylacetaldehyde | cytosol | 1.1.1.1 | KDHFCO_12640 | -
rxn03282 | NAD + 5beta-Cholestane-3alpha,7alpha,26-triol <=> H+ + NADH + 3alpha,7alpha-Dihydroxy-5beta-cholestan-26-al | cytosol | 1.1.1.1 | KDHFCO_12640 | -
3,4-Dihydroxyphenylethyleneglycol:NAD+ oxidoreductase | NAD + 3,4-Dihydroxyphenylethyleneglycol <=> H+ + NADH + 3,4-Dihydroxymandelaldehyde | cytosol | 1.1.1.1 | KDHFCO_12640 | -
3-Methylbutanol:NAD(P) oxidoreductase | NAD + Isoamyl alcohol <=> H+ + NADH + 3-Methylbutanal | cytosol | 1.1.1.1 | KDHFCO_12640 | -
1-hydroxymethylnaphthalene:NAD+ oxidoreductase | NAD + 1-Naphthalenemethanol <=> H+ + NADH + 1-Naphthaldehyde | cytosol | 1.1.1.1 | KDHFCO_12640 | -
(2-naphthyl)methanol:NAD+ oxidoreductase | NAD + (2-Naphthyl)methanol <=> H+ + NADH + 2-Naphthaldehyde | cytosol | 1.1.1.1 | KDHFCO_12640 | -
Trichloroethanol:NAD+ oxidoreductase | H+ + NADH + Chloral hydrate => H2O + NAD + Trichloroethanol | cytosol | 1.1.1.1 | KDHFCO_12640 | -
alcophosphamide:NAD+ oxidoreductase | H+ + NADH + Aldophosphamide <=> NAD + Alcophosphamide | cytosol | 1.1.1.1 | KDHFCO_12640 | -
2-phenyl-1,3-propanediol monocarbamate:NAD+ oxidoreductase | NAD + 2-Phenyl-1,3-propanediol monocarbamate <=> H+ + NADH + 3-Carbamoyl-2-phenylpropionaldehyde | cytosol | 1.1.1.1 | KDHFCO_12640 | -
4-hydroxy-5-phenyltetrahydro-1,3-oxazin-2-one:NAD+ oxidoreductase | NAD + 4-Hydroxy-5-phenyltetrahydro-1,3-oxazin-2-one <=> H+ + NADH + 5-Phenyl-1,3-oxazinane-2,4-dione | cytosol | 1.1.1.1 | KDHFCO_12640 | -
trans-3-Chloro-2-propene-1-ol:NAD+ oxidoreductase | NAD + trans-3-Chloro-2-propene-1-ol <=> H+ + NADH + 3-Chloroallyl aldehyde | cytosol | 1.1.1.1 | KDHFCO_12640 | -
cis-3-Chloro-2-propene-1-ol:NAD+ oxidoreductase | NAD + cis-3-Chloro-2-propene-1-ol <=> H+ + NADH + cis-3-Chloroallyl aldehyde | cytosol | 1.1.1.1 | KDHFCO_12640 | -

Genes: KDHFCO_12640, KDHFCO_06725, KDHFCO_01455, KDHFCO_01865, KDHFCO_06540, KDHFCO_10675, KDHFCO_06730, KDHFCO_06735, KDHFCO_06705, KDHFCO_06715